Leucine Degradation and HMG-CoA Metabolism in Bacillus anthracis str. Ames
Subsystem of Bacillus anthracis str. Ames SEED model (ModelSEED/ProjectNotebooks), a genome-scale metabolic model of Bacillus anthracis str. Ames. It holds 9 reactions and 11 genes.

1. (S)-3-Hydroxy-3-methylglutaryl-CoA hydro-lyase (rxn01504), EC 4.2.1.18
   HMG-CoA <-> H2O + 3-Methylglutaconyl-CoA  (cytosol)
   Genes: peg.2347

2. 3-Methylcrotonoyl-CoA:carbon-dioxide ligase (ADP-forming) (rxn02889), EC 6.4.1.4
   ATP + H2CO3 + Dimethylacryloyl-CoA <-> ADP + Phosphate + H+ + 3-Methylglutaconyl-CoA  (cytosol)
   Genes: peg.2344 and peg.2348

3. L-Leucine:2-oxoglutarate aminotransferase (rxn00806), EC 2.6.1.6
   2-Oxoglutarate + L-Leucine <-> L-Glutamate + 4MOP  (cytosol)
   Genes: (peg.1301) or (peg.1695)

4. L-leucine:NAD+ oxidoreductase(deaminating) (rxn00804), EC 1.4.1.9
   H2O + NAD + L-Leucine <-> NADH + NH3 + H+ + 4MOP  (cytosol)
   Genes: peg.4045

5. rxn07432, EC 1.2.4.4
   TPP + H+ + 4MOP -> CO2 + 3-Methyl-1-hydroxybutyl-TPP  (cytosol)
   Genes: peg.4041 and peg.4042

6. rxn07433, EC 1.2.4.4
   Lipoamide + 3-Methyl-1-hydroxybutyl-TPP <-> TPP + S-(3-Methylbutanoyl)-dihydrolipoamide-E  (cytosol)
   Genes: peg.4041 and peg.4042

7. 3-methylbutanoyl-CoA:enzyme N6-(dihydrolipoyl)lysine (rxn06586), EC 2.3.1.168
   Dihydrolipoamide + Isovaleryl-CoA <-> CoA + S-(3-Methylbutanoyl)-dihydrolipoamide-E  (cytosol)
   Genes: peg.4040

8. 3-Methylbutanoyl-CoA:(acceptor) 2,3-oxidoreductase (rxn02866), EC 1.3.99.3
   FAD + Isovaleryl-CoA <-> FADH2 + Dimethylacryloyl-CoA  (cytosol)
   Genes: peg.2343

9. (S)-3-Hydroxy-3-methylglutaryl-CoA acetoacetate-lyase (rxn00991), EC 4.1.3.4
   HMG-CoA <-> Acetyl-CoA + Acetoacetate  (cytosol)
   Genes: peg.2346